L-methionine degradation II in an organism or community that the file does not name
Subsystem of filtered-Reactions.tbl (DriesClose/Validation-PaRMMoSaHN), a genome-scale metabolic model of an organism or community that the file does not name. It holds 4 reactions and 7 genes.

reaction | equation | compartment | EC | gene rule | PMID
rxn00456_c0: L-methionine methanethiol-lyase (deaminating;2-oxobutanoate-forming) | H2O + L-Methionine => NH3 + MTTL + 2-Oxobutyrate | cytosol | 4.4.1.11 | HFBJIN_01355 or HFBJIN_01360 or HFBJIN_03310 or HFBJIN_03375 or HFBJIN_03410 or HFBJIN_04290 or HFBJIN_18215 | -
rxn03263_c0: Selenomethionine methanethiol-lyase (deaminating) | H2O + Selenomethionine <=> NH3 + 2-Oxobutyrate + Methaneselenol | cytosol | 4.4.1.11 | HFBJIN_01355 or HFBJIN_01360 or HFBJIN_03310 or HFBJIN_03375 or HFBJIN_03410 or HFBJIN_04290 or HFBJIN_18215 | -
rxn14359_c0: L-methionine methanethiol-lyase | L-Methionine <=> MTTL + 2-Aminobut-2-enoate | cytosol | 4.4.1.11 | HFBJIN_01355 or HFBJIN_01360 or HFBJIN_03310 or HFBJIN_03375 or HFBJIN_03410 or HFBJIN_04290 or HFBJIN_18215 | -
rxn14167_c0: 2-Aminobut-2-enoate aminohydrolase (spontaneous) | H2O + 2-Aminobut-2-enoate => NH3 + 2-Oxobutyrate | cytosol | 4.4.1.2 | HFBJIN_01355 or HFBJIN_01360 or HFBJIN_03310 or HFBJIN_03375 or HFBJIN_03410 or HFBJIN_04290 or HFBJIN_18215 | -